Streptomycin biosynthesis in Clostridium butyricum (metagenomic species pangenome msp_0329)
Subsystem of Gut microbiome atlas model msp_0329, a genome-scale metabolic model of Clostridium butyricum (metagenomic species pangenome msp_0329). It holds 7 reactions.
The model file names no subsystems; reactions are grouped by the subsystem or pathway that their identifiers have in BiGG, VMH, KEGG or MetaCyc, so a group may be only a fragment of its pathway.

- ATP + D-Glucose → ADP + D-glucose-6-phosphate in the cytosol. ATP:D-glucose 6-phosphotransferase (EC 2.7.1.1, 2.7.1.2), no gene assigned.
- NADH + H+ + 2-Inosose → NAD + L-Inositol in the cytosol. myo-Inositol:NAD+ 2-oxidoreductase (EC 1.1.1.18), no gene assigned.
- H2O + Inositol 3-phosphate → Phosphate + H+ + L-Inositol in the cytosol. 1D-myo-Inositol 3-phosphate phosphahydrolase (EC 3.1.3.25), no gene assigned.
- Glucose-1-phosphate + TTP ⇌ PPi + dTDPglucose in the cytosol. dTTP:alpha-D-glucose-1-phosphate thymidylyltransferase (EC 2.7.7.24, 2.7.7.33), no gene assigned.
- dTDPglucose → H2O + dTDP-4-oxo-6-deoxy-D-glucose in the cytosol. dTDPglucose 4,6-hydro-lyase (EC 4.2.1.46), no gene assigned.
- dTDP-4-oxo-6-deoxy-D-glucose ⇌ dTDP-4-oxo-L-rhamnose in the cytosol. dTDP-4-dehydro-6-deoxy-D-glucose 3,5-epimerase (EC 5.1.3.13), no gene assigned.
- NADPH + H+ + dTDP-4-oxo-L-rhamnose → NADP + dTDP-rhamnose in the cytosol. dTDP-6-deoxy-L-mannose:NADP+ 4-oxidoreductase (EC 1.1.1.133), no gene assigned.